8-amino-7-oxononanoate biosynthesis IV in an organism or community that the file does not name
Subsystem of GCA_036503815.1 (dienerlab/2026_strain_course), a genome-scale metabolic model of an organism or community that the file does not name. It holds 59 reactions and 11 genes.

- H+ + L-Alanine + Pimeloyl-CoA => CO2 + CoA + 8-Amino-7-oxononanoate in the cytosol. 6-Carboxyhexanoyl-CoA:L-alanine C-carboxyhexanoyltransferase (decarboxylating) (EC 2.3.1.47), encoded by AP027764_1_103 or AP027764_1_3057 or AP027764_1_775. KEGG R03210; MetaNetX MNXR95854.
- H+ + NADH + (2E)-Dodecenoyl-[acp] => NAD + Dodecanoyl-ACP in the cytosol. Dodecanoyl-[acyl-carrier protein]:malonyl-CoA C-acyltransferase(decarboxylating, oxoacyl- and enoyl-reducing) (EC 2.3.1.85, 2.3.1.86), encoded by AP027764_1_2073 or AP027764_1_2174 or AP027764_1_2554 or AP027764_1_3781 or AP027764_1_778. KEGG R04724; MetaNetX MNXR109080.
- (R)-3-Hydroxybutanoyl-[acyl-carrier protein] => H2O + But-2-enoyl-[acyl-carrier protein] in the cytosol. (3R)-3-Hydroxybutanoyl-[acyl-carrier-protein] hydro-lyase (EC 4.2.1.59), encoded by AP027764_1_2879 or AP027764_1_3636. KEGG R04428; MetaNetX MNXR94886.
- H+ + NADH + But-2-enoyl-[acyl-carrier protein] => NAD + Butyryl-ACP in the cytosol. Butyryl-[acyl-carrier protein]:malonyl-CoA C-acyltransferase(decarboxylating, oxoacyl- and enoyl-reducing) (EC 2.3.1.85, 2.3.1.86), encoded by AP027764_1_2073 or AP027764_1_2174 or AP027764_1_2554 or AP027764_1_3781 or AP027764_1_778. KEGG R04429; MetaNetX MNXR108883.
- (R)-3-Hydroxyacyl-[acyl-carrier protein] <=> H2O + But-2-enoyl-[acyl-carrier protein] in the cytosol. 3-hydroxyacyl-[acyl-carrier-protein] dehydratase (n-C4:0) (EC 4.2.1.59), encoded by AP027764_1_2879 or AP027764_1_3636.
- D-3-Hydroxyhexanoyl-[acp] <=> H2O + (2E)-Hexenoyl-[acp] in the cytosol. (3R)-3-Hydroxybutanoyl-[acyl-carrier-protein] hydro-lyase (EC 2.3.1.85, 2.3.1.86), encoded by AP027764_1_2073 or AP027764_1_2174 or AP027764_1_2879 or AP027764_1_3636 or AP027764_1_3781 or AP027764_1_778. KEGG R04954; MetaNetX MNXR94887.
- H+ + NADH + (2E)-Hexenoyl-[acp] => NAD + Hexanoyl-ACP in the cytosol. Hexanoyl-[acyl-carrier protein]:malonyl-CoA C-acyltransferase(decarboxylating, oxoacyl- and enoyl-reducing) (EC 2.3.1.85, 2.3.1.86), encoded by AP027764_1_2073 or AP027764_1_2174 or AP027764_1_2554 or AP027764_1_3781 or AP027764_1_778. KEGG R04955; MetaNetX MNXR109246.
- R-3-hydroxypalmitoyl-acyl-carrierprotein- <=> H2O + (2E)-Hexadecenoyl-[acp] in the cytosol. (3R)-3-Hydroxypalmitoyl-[acyl-carrier-protein] hydro-lyase (EC 2.3.1.85, 2.3.1.86), encoded by AP027764_1_2073 or AP027764_1_2174 or AP027764_1_2879 or AP027764_1_3636 or AP027764_1_3781 or AP027764_1_778. KEGG R04544; MetaNetX MNXR94881.
- H+ + NADH + (2E)-Hexadecenoyl-[acp] => NAD + hexadecanoyl-acp in the cytosol. Hexadecanoyl-[acyl-carrier protein]:malonyl-CoA C-acyltransferase(decarboxylating, oxoacyl- and enoyl-reducing) (EC 2.3.1.85, 2.3.1.86), encoded by AP027764_1_2073 or AP027764_1_2174 or AP027764_1_2554 or AP027764_1_3781 or AP027764_1_778. KEGG R04969; MetaNetX MNXR109258.
- H+ + NADH + (2E)-Hexadecenoyl-[acp] => NAD + Palmitoyl-ACP in the cytosol. trans hexadecenoyl-[acp] reductase (EC 1.3.1.9), encoded by AP027764_1_2554.
- (R)-3-Hydroxyoctanoyl-[acyl-carrier protein] => H2O + (2E)-Octenoyl-[acp] in the cytosol. (3R)-3-Hydroxybutanoyl-[acyl-carrier-protein] hydro-lyase (EC 2.3.1.85, 2.3.1.86), encoded by AP027764_1_2073 or AP027764_1_2174 or AP027764_1_2879 or AP027764_1_3636 or AP027764_1_3781 or AP027764_1_778. KEGG R04537; MetaNetX MNXR94888.
- H+ + NADH + (2E)-Octenoyl-[acp] => NAD + Octanoyl-ACP in the cytosol. Octanoyl-[acyl-carrier protein]:malonyl-CoA C-acyltransferase(decarboxylating, oxoacyl- and enoyl-reducing) (EC 2.3.1.85, 2.3.1.86), encoded by AP027764_1_2073 or AP027764_1_2174 or AP027764_1_2554 or AP027764_1_3781 or AP027764_1_778. KEGG R04958; MetaNetX MNXR109249.
- HMA <=> H2O + (2E)-Tetradecenoyl-[acp] in the cytosol. (3R)-3-Hydroxypalmitoyl-[acyl-carrier-protein] hydro-lyase (EC 2.3.1.85, 2.3.1.86), encoded by AP027764_1_2073 or AP027764_1_2174 or AP027764_1_2879 or AP027764_1_3636 or AP027764_1_3781 or AP027764_1_778. KEGG R04568; MetaNetX MNXR94879.
- H+ + NADH + (2E)-Tetradecenoyl-[acp] => NAD + Myristoyl-ACP in the cytosol. Tetradecanoyl-[acyl-carrier protein]:malonyl-CoA C-acyltransferase(decarboxylating, oxoacyl- and enoyl-reducing) (EC 2.3.1.85, 2.3.1.86), encoded by AP027764_1_2073 or AP027764_1_2174 or AP027764_1_2554 or AP027764_1_3781 or AP027764_1_778. KEGG R04966; MetaNetX MNXR109255.
- NADP + R-3-hydroxypalmitoyl-acyl-carrierprotein- <=> H+ + NADPH + 3-oxohexadecanoyl-acp in the cytosol. (3R)-3-Hydroxypalmitoyl-[acyl-carrier-protein]:NADP+ oxidoreductase (EC 2.3.1.85, 2.3.1.86), encoded by AP027764_1_2073 or AP027764_1_2174 or AP027764_1_2734 or AP027764_1_3781 or AP027764_1_778. KEGG R04543; MetaNetX MNXR94946.
- NADP + D-3-Hydroxyhexanoyl-[acp] <=> H+ + NADPH + 3-Oxohexanoyl-[acp] in the cytosol. (3R)-3-Hydroxyhexanoyl-[acyl-carrier-protein]:NADP+ oxidoreductase (EC 2.3.1.85, 2.3.1.86), encoded by AP027764_1_2073 or AP027764_1_2174 or AP027764_1_2734 or AP027764_1_3781 or AP027764_1_778. KEGG R04953; MetaNetX MNXR94952.
- H+ + NADPH + 3-oxodecanoyl-acp => NADP + (R)-3-Hydroxydecanoyl-[acyl-carrier protein] in the cytosol. (3R)-3-Hydroxydecanoyl-[acyl-carrier-protein]:NADP+ oxidoreductase (EC 2.3.1.85, 2.3.1.86), encoded by AP027764_1_2073 or AP027764_1_2174 or AP027764_1_2734 or AP027764_1_3781 or AP027764_1_778. KEGG R04534; MetaNetX MNXR94941.
- (R)-3-Hydroxydecanoyl-[acyl-carrier protein] <=> H2O + (2E)-Decenoyl-[acp] in the cytosol. (3R)-3-Hydroxybutanoyl-[acyl-carrier-protein] hydro-lyase (EC 2.3.1.85, 2.3.1.86), encoded by AP027764_1_2073 or AP027764_1_2174 or AP027764_1_2879 or AP027764_1_3636 or AP027764_1_3781 or AP027764_1_778. KEGG R04535; MetaNetX MNXR94876.
- H+ + NADH + (2E)-Decenoyl-[acp] => NAD + Decanoyl-ACP in the cytosol. Decanoyl-[acyl-carrier protein]:malonyl-CoA C-acyltransferase(decarboxylating, oxoacyl- and enoyl-reducing) (EC 2.3.1.85, 2.3.1.86), encoded by AP027764_1_2073 or AP027764_1_2174 or AP027764_1_2554 or AP027764_1_3781 or AP027764_1_778. KEGG R04961; MetaNetX MNXR109252.
- NADP + (R)-3-Hydroxybutanoyl-[acyl-carrier protein] <=> H+ + NADPH + Acetoacetyl-ACP in the cytosol. (3R)-3-Hydroxybutanoyl-[acyl-carrier protein]:NADP+ oxidoreductase (EC 2.3.1.85, 2.3.1.86), encoded by AP027764_1_2073 or AP027764_1_2174 or AP027764_1_2734 or AP027764_1_3781 or AP027764_1_778. KEGG R04533; MetaNetX MNXR94951.
- NADP + D-3-Hydroxydodecanoyl-[acp] <=> H+ + NADPH + 3-oxododecanoyl-acp in the cytosol. (3R)-3-Hydroxydodecanoyl-[acyl-carrier-protein]:NADP+ oxidoreductase (EC 2.3.1.85, 2.3.1.86), encoded by AP027764_1_2073 or AP027764_1_2174 or AP027764_1_2734 or AP027764_1_3781 or AP027764_1_778. KEGG R04964; MetaNetX MNXR94942.
- NADP + (R)-3-Hydroxyoctanoyl-[acyl-carrier protein] <=> H+ + NADPH + 3-oxooctanoyl-acp in the cytosol. (3R)-3-Hydroxyoctanoyl-[acyl-carrier-protein]:NADP+ oxidoreductase (EC 2.3.1.85, 2.3.1.86), encoded by AP027764_1_2073 or AP027764_1_2174 or AP027764_1_2734 or AP027764_1_3781 or AP027764_1_778. KEGG R04536; MetaNetX MNXR94953.
- NADP + HMA <=> H+ + NADPH + 3-oxotetradecanoyl-acp in the cytosol. (3R)-3-Hydroxytetradecanoyl-[acyl-carrier-protein]:NADP+ oxidoreductase (EC 2.3.1.85, 2.3.1.86), encoded by AP027764_1_2073 or AP027764_1_2174 or AP027764_1_2734 or AP027764_1_3781 or AP027764_1_778. KEGG R04566; MetaNetX MNXR94944.
- H+ + NADPH + 4-methyl-3-oxo-hexanoyl-ACP <=> NADP + 4-methyl-3-hydroxy-hexanoyl-ACP in the cytosol. 4-methyl-3-oxo-hexanoyl-ACP:NADP+ oxidoreductase (EC 1.1.1.100), encoded by AP027764_1_2734.
- H+ + NADPH + 6-methyl-3-oxo-octanoyl-ACP <=> NADP + 6-methyl-3-hydroxy-octanoyl-ACP in the cytosol. 6-methyl-3-oxo-octanoyl-ACP:NADP+ oxidoreductase (EC 1.1.1.100), encoded by AP027764_1_2734.
- H+ + NADPH + 8-methyl-3-oxo-decanoyl-ACP <=> NADP + 8-methyl-3-hydroxy-decanoyl-ACP in the cytosol. 8-methyl-3-oxo-decanoyl-ACP:NADP+ oxidoreductase (EC 1.1.1.100), encoded by AP027764_1_2734.
- H+ + NADPH + 10-methyl-3-oxo-dodecanoyl-ACP <=> NADP + 10-methyl-3-hydroxy-dodecanoyl-ACP in the cytosol. 10-methyl-3-oxo-dodecanoyl-ACP:NADP+ oxidoreductase (EC 1.1.1.100), encoded by AP027764_1_2734.
- H+ + NADPH + 12-methyl-3-oxo-tetra-decanoyl-ACP <=> NADP + 12-methyl-3-hydroxy-tetra-decanoyl-ACP in the cytosol. 12-methyl-3-oxo-tetra-decanoyl-ACP:NADP+ oxidoreductase (EC 1.1.1.100), encoded by AP027764_1_2734.
- H+ + NADPH + 14-methyl-3-oxo-hexa-decanoyl-ACP <=> NADP + 14-methyl-3-hydroxy-hexa-decanoyl-ACP in the cytosol. 14-methyl-3-oxo-hexa-decanoyl-ACP:NADP+ oxidoreductase (EC 1.1.1.100), encoded by AP027764_1_2734.
- H+ + NADPH + 5-methyl-3-oxo-hexanoyl-ACP <=> NADP + 5-methyl-3-hydroxy-hexanoyl-ACP in the cytosol. 5-methyl-3-oxo-hexanoyl-ACP:NADP+ oxidoreductase (EC 1.1.1.100), encoded by AP027764_1_2734.
- H+ + NADPH + 7-methyl-3-oxo-octanoyl-ACP <=> NADP + 7-methyl-3-hydroxy-octanoyl-ACP in the cytosol. 7-methyl-3-oxo-octanoyl-ACP:NADP+ oxidoreductase (EC 1.1.1.100), encoded by AP027764_1_2734.
- H+ + NADPH + 9-methyl-3-oxo-decanoyl-ACP <=> NADP + 9-methyl-3-hydroxy-decanoyl-ACP in the cytosol. 9-methyl-3-oxo-decanoyl-ACP:NADP+ oxidoreductase (EC 1.1.1.100), encoded by AP027764_1_2734.
- H+ + NADPH + 11-methyl-3-oxo-dodecanoyl-ACP <=> NADP + 11-methyl-3-hydroxy-dodecanoyl-ACP in the cytosol. 11-methyl-3-oxo-dodecanoyl-ACP:NADP+ oxidoreductase (EC 1.1.1.100), encoded by AP027764_1_2734.
- H+ + NADPH + 13-methyl-3-oxo-tetra-decanoyl-ACP <=> NADP + 13-methyl-3-hydroxy-tetra-decanoyl-ACP in the cytosol. 13-methyl-3-oxo-tetra-decanoyl-ACP:NADP+ oxidoreductase (EC 1.1.1.100), encoded by AP027764_1_2734.
- H+ + NADPH + 15-methyl-3-oxo-hexa-decanoyl-ACP <=> NADP + 15-methyl-3-hydroxy-hexa-decanoyl-ACP in the cytosol. 15-methyl-3-oxo-hexa-decanoyl-ACP:NADP+ oxidoreductase (EC 1.1.1.100), encoded by AP027764_1_2734.
- H+ + NADPH + 4-methyl-3-oxo-pentanoyl-ACP <=> NADP + 4-methyl-3-hydroxy-pentanoyl-ACP in the cytosol. 4-methyl-3-oxo-pentanoyl-ACP:NADP+ oxidoreductase (EC 1.1.1.100), encoded by AP027764_1_2734.
- H+ + NADPH + 6-methyl-3-oxo-heptanoyl-ACP <=> NADP + 6-methyl-3-hydroxy-heptanoyl-ACP in the cytosol. 6-methyl-3-oxo-heptanoyl-ACP:NADP+ oxidoreductase (EC 1.1.1.100), encoded by AP027764_1_2734.
- H+ + NADPH + 8-methyl-3-oxo-nonanoyl-ACP <=> NADP + 8-methyl-3-hydroxy-nonanoyl-ACP in the cytosol. 8-methyl-3-oxo-nonanoyl-ACP:NADP+ oxidoreductase (EC 1.1.1.100), encoded by AP027764_1_2734.
- H+ + NADPH + 10-methyl-3-oxo-undecanoyl-ACP <=> NADP + 10-methyl-3-hydroxy-undecanoyl-ACP in the cytosol. 10-methyl-3-oxo-undecanoyl-ACP:NADP+ oxidoreductase (EC 1.1.1.100), encoded by AP027764_1_2734.
- H+ + NADPH + 12-methyl-3-oxo-tridecanoyl-ACP <=> NADP + 12-methyl-3-hydroxy-tridecanoyl-ACP in the cytosol. 12-methyl-3-oxo-tridecanoyl-ACP:NADP+ oxidoreductase (EC 1.1.1.100), encoded by AP027764_1_2734.
- H+ + NADPH + 14-methyl-3-oxo-pentadecanoyl-ACP <=> NADP + 14-methyl-3-hydroxy-pentadecanoyl-ACP in the cytosol. 14-methyl-3-oxo-pentadecanoyl-ACP:NADP+ oxidoreductase (EC 1.1.1.100), encoded by AP027764_1_2734.
- H+ + NADPH + 3-Oxooctodecanoyl-ACP <=> NADP + 3-Hydroxyoctodecanoyl-ACP in the cytosol. 3-Hydroxyoctodecanoyl-ACP:NADP+ oxidoreductase (EC 1.1.1.100), encoded by AP027764_1_2734.
- H+ + NADH + trans-2,3-Dehydroacyl-[acyl-carrier protein] => NAD + Acyl-[acyl-carrier protein] in the cytosol. acyl-[acyl-carrier-protein]:NAD+ oxidoreductase (EC 1.3.1.9), encoded by AP027764_1_2554. KEGG R01403; MetaNetX MNXR106970.
- R-3-hydroxypalmitoyl-acyl-carrierprotein- <=> H2O + 2-Hexadecenoyl-[acyl-carrier protein] in the cytosol. (3R)-3-Hydroxypalmitoyl-[acyl-carrier protein] hydro-lyase (EC 4.2.1.59), encoded by AP027764_1_2879 or AP027764_1_3636.
- H+ + NADH + (2E)-Octadecenoyl-[acp] => NAD + Stearoyl-[acyl-carrier protein] in the cytosol. rxn07579 (EC 1.3.1.9), encoded by AP027764_1_2554. KEGG R07765; MetaNetX MNXR111353.
- H+ + NADPH + 3-oxo-cis-dodec-5-enoyl-[acyl-carrier protein] <=> NADP + (R)-3-hydroxy-cis-dodec-5-enoyl-[acyl-carrier protein] in the cytosol. 3-oxoacyl-[acyl-carrier-protein] reductase (n-C12:1) (EC 1.1.1.100), encoded by AP027764_1_2734.
- (R)-3-hydroxy-cis-dodec-5-enoyl-[acyl-carrier protein] => H2O + trans-3-cis-5-dodecenoyl-[acyl-carrier protein] in the cytosol. 3-hydroxyacyl-[acyl-carrier-protein] dehydratase (n-C12:1) (EC 4.2.1.59), encoded by AP027764_1_2879 or AP027764_1_3636.
- H+ + NADH + trans-3-cis-5-dodecenoyl-[acyl-carrier protein] <=> NAD + cis-dodec-5-enoyl-[acyl-carrier protein] in the cytosol. enoyl-[acyl-carrier-protein] reductase (NADH) (n-C12:1) (EC 1.3.1.9), encoded by AP027764_1_2554.
- H+ + NADPH + 3-oxo-cis-myristol-7-eoyl-[acyl-carrier protein] <=> NADP + (R)-3-hydroxy-cis-myristol-7-eoyl-[acyl-carrier protein] in the cytosol. 3-oxoacyl-[acyl-carrier-protein] reductase (n-C14:1) (EC 1.1.1.100), encoded by AP027764_1_2734.
- (R)-3-hydroxy-cis-myristol-7-eoyl-[acyl-carrier protein] => H2O + trans-3-cis-7-myristoleoyl-[acyl-carrier protein] in the cytosol. 3-hydroxyacyl-[acyl-carrier-protein] dehydratase (n-C14:1) (EC 4.2.1.59), encoded by AP027764_1_2879 or AP027764_1_3636.
- H+ + NADH + trans-3-cis-7-myristoleoyl-[acyl-carrier protein] <=> NAD + Tetradecenoyl-ACP in the cytosol. enoyl-[acyl-carrier-protein] reductase (NADH) (n-C14:1) (EC 1.3.1.9), encoded by AP027764_1_2554.
- H+ + NADPH + 3-oxo-cis-palm-9-eoyl-[acyl-carrier protein] <=> NADP + (R)-3-hydroxy-cis-palm-9-eoyl-[acyl-carrier protein] in the cytosol. 3-oxoacyl-[acyl-carrier-protein] reductase (n-C16:1) (EC 1.1.1.100), encoded by AP027764_1_2734.
- (R)-3-hydroxy-cis-palm-9-eoyl-[acyl-carrier protein] => H2O + trans-3-cis-9-palmitoleoyl-[acyl-carrier protein] in the cytosol. 3-hydroxyacyl-[acyl-carrier-protein] dehydratase (n-C16:1) (EC 4.2.1.59), encoded by AP027764_1_2879 or AP027764_1_3636.
- H+ + NADH + trans-3-cis-9-palmitoleoyl-[acyl-carrier protein] <=> NAD + Hexadecenoyl-ACP in the cytosol. enoyl-[acyl-carrier-protein] reductase (NADH) (n-C16:1) (EC 1.3.1.9), encoded by AP027764_1_2554.
- H+ + NADPH + 3-Oxooctadecanoyl-[acyl-carrier protein] <=> NADP + R-3-Hydroxyoctadecanoyl-acyl-carrierprotein- in the cytosol. 3-oxoacyl-[acyl-carrier-protein] reductase (n-C18:0) (EC 1.1.1.100), encoded by AP027764_1_2734.
- R-3-Hydroxyoctadecanoyl-acyl-carrierprotein- => H2O + trans-octadec-2-enoyl-[acyl-carrier protein] in the cytosol. 3-hydroxyacyl-[acyl-carrier-protein] dehydratase (n-C18:0) (EC 4.2.1.59), encoded by AP027764_1_2879 or AP027764_1_3636. KEGG R07764; MetaNetX MNXR94883.
- H+ + NADPH + 3-oxo-cis-vacc-11-enoyl-[acyl-carrier protein] <=> NADP + (R)-3-hydroxy-cis-vacc-11-enoyl-[acyl-carrier protein] in the cytosol. 3-oxoacyl-[acyl-carrier-protein] reductase (n-C18:1) (EC 1.1.1.100), encoded by AP027764_1_2734.
- (R)-3-hydroxy-cis-vacc-11-enoyl-[acyl-carrier protein] => H2O + trans-3-cis-11-vacceoyl-[acyl-carrier protein] in the cytosol. 3-hydroxyacyl-[acyl-carrier-protein] dehydratase (n-C18:1) (EC 4.2.1.59), encoded by AP027764_1_2879 or AP027764_1_3636.
- H+ + NADH + trans-3-cis-11-vacceoyl-[acyl-carrier protein] <=> NAD + Octadecenoyl-ACP in the cytosol. enoyl-[acyl-carrier-protein] reductase (NADH) (n-C18:1) (EC 1.3.1.9), encoded by AP027764_1_2554.